# Nucleotide metabolism - Acinetobacter thermotolerans
KEGG pathway atv01232
Organism: Acinetobacter thermotolerans (Prokaryotes > Bacteria > other Gammaproteobacteria > Acinetobacter)
The steps and any description are KEGG's general ones. This genome's genes are matched to them by orthology.
Only part of this genome's gene assignments is listed here.
Class: Pathway map

[Pyrimidine ribonucleotide biosynthesis, UMP => UDP/UTP,CDP/CTP (module M00052, complete in this genome)]
Step 1: UMP <=> UDP. ATP + UMP <=> ADP + UDP (R00158, EC 2.7.4.22). Catalysed by uridylate kinase: pyrH (ABEF79_09375).
Step 2: UDP <=> UTP. ATP + UDP <=> ADP + UTP (R00156, EC 2.7.4.6). Catalysed by nucleoside-diphosphate kinase: ndk (ABEF79_02540).
Step 3: UTP => CTP. ATP + UTP + Ammonia <=> ADP + Orthophosphate + CTP (R00571, EC 6.3.4.2). Catalysed by CTP synthase: ABEF79_08360. Alternatively: ATP + UTP + L-Glutamine + H2O <=> ADP + Orthophosphate + CTP + L-Glutamate (R00573, EC 6.3.4.2). Catalysed by CTP synthase: ABEF79_08360.
Step 4: CTP <=> CDP. ATP + CDP <=> ADP + CTP (R00570, EC 2.7.4.6). Catalysed by nucleoside-diphosphate kinase: ndk.

[Pyrimidine deoxyribonucleotide biosynthesis, UDP => dTTP (module M00938, complete in this genome)]
Step 1: UDP <=> dUDP. Reaction R02018.
Step 2: dUDP <=> dUTP. ATP + dUDP <=> ADP + dUTP (R02331, EC 2.7.4.6). Catalysed by nucleoside-diphosphate kinase: ndk.
Step 3: dUTP => dUMP. dUTP + H2O <=> dUMP + Diphosphate (R02100, EC 3.6.1.23). Catalysed by dUTP diphosphatase: dut (ABEF79_12200).
Step 4: dUMP => dTMP. dUMP + 5,10-Methylenetetrahydrofolate <=> Dihydrofolate + dTMP (R02101, EC 2.1.1.45). Catalysed by thymidylate synthase: thyA (ABEF79_02185).
Step 5: dTMP => dTDP. ATP + dTMP <=> ADP + dTDP (R02094, EC 2.7.4.9). Catalysed by dTMP kinase: tmk (ABEF79_04910).
Step 6: dTDP <=> dTTP. ATP + dTDP <=> ADP + dTTP (R02093, EC 2.7.4.6). Catalysed by nucleoside-diphosphate kinase: ndk.

[Adenine ribonucleotide biosynthesis, IMP => ADP,ATP (module M00049, complete in this genome)]
Step 1: IMP => N6-(1,2-Dicarboxyethyl)-AMP. Reaction R01135.
Step 2: N6-(1,2-Dicarboxyethyl)-AMP => AMP. N6-(1,2-Dicarboxyethyl)-AMP <=> Fumarate + AMP (R01083, EC 4.3.2.2). Catalysed by adenylosuccinate lyase: purB (ABEF79_10460).
Step 3: AMP <=> ADP. ATP + AMP <=> 2 ADP (R00127, EC 2.7.4.3). Catalysed by adenylate kinase: adk (ABEF79_11165).
Step 4: ADP <=> ATP. ATP + NDP <=> ADP + Nucleoside triphosphate (R00331, EC 2.7.4.6). Catalysed by nucleoside-diphosphate kinase: ndk.

[Deoxyribonucleotide biosynthesis, ADP/GDP/CDP/UDP => dATP/dGTP/dCTP/dUTP (module M00053, partly present)]
Step 1: ADP => dADP. Reaction R02017.
Step 2: dADP <=> dATP. ATP + dADP <=> ADP + dATP (R01137, EC 2.7.4.6). Catalysed by nucleoside-diphosphate kinase: ndk.
Step 3: New starting compound: GDP => dGDP. Reaction R02019.
Step 4: dGDP <=> dGTP. ATP + dGDP <=> ADP + dGTP (R01857, EC 2.7.4.6). Catalysed by nucleoside-diphosphate kinase: ndk.
Step 5: New starting compound: CDP => dCDP. Reaction R02024.
Step 6: dCDP <=> dCTP. ATP + dCDP <=> ADP + dCTP (R02326, EC 2.7.4.6). Catalysed by nucleoside-diphosphate kinase: ndk.
Step 7: New starting compound: UDP <=> dUDP. Reaction R02018.
Step 8: dUDP <=> dUTP. Reaction R02331 (ndk), as in step 2 of module M00938.

[Adenine ribonucleotide degradation, AMP => Urate (module M00958, partly present)]
Step 1: AMP => IMP. Reaction R00181.
Step 2: IMP => Inosine. IMP + H2O <=> Inosine + Orthophosphate (R01126, EC 3.1.3.5). Catalysed by 5'/3'-nucleotidase: surE (ABEF79_10410).
Step 3: From the substrate of step 1: AMP => Adenosine. AMP + H2O <=> Adenosine + Orthophosphate (R00183, EC 3.1.3.5). Catalysed by 5'/3'-nucleotidase: surE.
Step 4: Adenosine => Inosine. Adenosine + H2O <=> Inosine + Ammonia (R01560, EC 3.5.4.4). Catalysed by purine-nucleoside/S-methyl-5'-thioadenosine phosphorylase / adenosine deaminase: pgeF (ABEF79_04180).
Step 5: Inosine <=> Hypoxanthine. Inosine + Orthophosphate <=> Hypoxanthine + alpha-D-Ribose 1-phosphate (R01863, EC 2.4.2.1). Catalysed by purine-nucleoside/S-methyl-5'-thioadenosine phosphorylase / adenosine deaminase: pgeF; purine/pyrimidine-nucleoside phosphorylase: ABEF79_14980.
Step 6: Hypoxanthine => Xanthine. Reaction R01768 or R01769.
Step 7: Xanthine => Urate. Reaction R02103 or R02107.

[Guanine ribonucleotide biosynthesis, IMP => GDP,GTP (module M00050, partly present)]
Step 1: IMP => Xanthosine 5'-phosphate. IMP + NAD+ + H2O <=> Xanthosine 5'-phosphate + NADH + H+ (R01130, EC 1.1.1.205). Catalysed by IMP dehydrogenase: guaB (ABEF79_00690).
Step 2: Xanthosine 5'-phosphate => GMP. Reaction R01230 or R01231.
Step 3: GMP <=> GDP. ATP + GMP <=> ADP + GDP (R00332, EC 2.7.4.8). Catalysed by guanylate kinase: gmk (ABEF79_14075).
Step 4: GDP <=> GTP. ATP + GDP <=> ADP + GTP (R00330, EC 2.7.4.6). Catalysed by nucleoside-diphosphate kinase: ndk.

[Guanine ribonucleotide degradation, GMP => Urate (module M00959, partly present)]
Step 1: GMP => Guanosine. GMP + H2O <=> Guanosine + Orthophosphate (R01227, EC 3.1.3.5). Catalysed by 5'/3'-nucleotidase: surE.
Step 2: Guanosine <=> Guanine. Guanosine + Orthophosphate <=> Guanine + alpha-D-Ribose 1-phosphate (R02147, EC 2.4.2.1). Catalysed by purine-nucleoside/S-methyl-5'-thioadenosine phosphorylase / adenosine deaminase: pgeF; purine/pyrimidine-nucleoside phosphorylase: ABEF79_14980.
Step 3: Guanine => Xanthine. Guanine + H2O <=> Xanthine + Ammonia (R01676, EC 3.5.4.3). Catalysed by guanine deaminase: guaD (ABEF79_16110).
Step 4: Xanthine => Urate. Reaction R02103 or R02107.

[Further reactions]
- Adenine <=> AMP. AMP + Diphosphate <=> Adenine + 5-Phospho-alpha-D-ribose 1-diphosphate (R00190, EC 2.4.2.7). Catalysed by adenine phosphoribosyltransferase: ABEF79_11545.
- Hypoxanthine => IMP. IMP + Diphosphate <=> Hypoxanthine + 5-Phospho-alpha-D-ribose 1-diphosphate (R01132, EC 2.4.2.8). Catalysed by hypoxanthine phosphoribosyltransferase: hpt (ABEF79_16115).
- dGMP => Deoxyguanosine. dGMP + H2O <=> Deoxyguanosine + Orthophosphate (R01968, EC 3.1.3.5). Catalysed by 5'/3'-nucleotidase: surE.
- Guanine => GMP. GMP + Diphosphate <=> Guanine + 5-Phospho-alpha-D-ribose 1-diphosphate (R01229, EC 2.4.2.8). Catalysed by hypoxanthine phosphoribosyltransferase: hpt.
- dGMP <=> dGDP. ATP + dGMP <=> ADP + dGDP (R02090, EC 2.7.4.8). Catalysed by guanylate kinase: gmk.
- Cytosine => Uracil. Cytosine + H2O <=> Uracil + Ammonia (R00974, EC 3.5.4.1). Catalysed by cytosine/creatinine deaminase: codA (ABEF79_05460).
- Uracil => UMP. UMP + Diphosphate <=> Uracil + 5-Phospho-alpha-D-ribose 1-diphosphate (R00966, EC 2.4.2.9). Catalysed by uracil phosphoribosyltransferase: upp (ABEF79_03490).
- UMP => Uridine. UMP + H2O <=> Uridine + Orthophosphate (R00963, EC 3.1.3.5). Catalysed by 5'/3'-nucleotidase: surE.
- Uridine <=> Uracil. Uridine + Orthophosphate <=> Uracil + alpha-D-Ribose 1-phosphate (R01876, EC 2.4.2.2). Catalysed by purine/pyrimidine-nucleoside phosphorylase: ABEF79_14980.
- CMP => Cytidine. CMP + H2O <=> Cytidine + Orthophosphate (R00511, EC 3.1.3.5). Catalysed by 5'/3'-nucleotidase: surE.
- CMP <=> CDP. ATP + CMP <=> ADP + CDP (R00512, EC 2.7.4.25). Catalysed by CMP/dCMP kinase: cmk (ABEF79_06370).
- Cytidine <=> Cytosine. Cytidine + Orthophosphate <=> Cytosine + alpha-D-Ribose 1-phosphate (R02296, EC 2.4.2.2). Catalysed by purine/pyrimidine-nucleoside phosphorylase: ABEF79_14980.
- dUMP => dUDP. ATP + dUMP <=> ADP + dUDP (R02098, EC 2.7.4.9). Catalysed by dTMP kinase: tmk.
- dUMP => Deoxyuridine. dUMP + H2O <=> Deoxyuridine + Orthophosphate (R02102, EC 3.1.3.5). Catalysed by 5'/3'-nucleotidase: surE.
- dCMP => Deoxycytidine. dCMP + H2O <=> Deoxycytidine + Orthophosphate (R01664, EC 3.1.3.5). Catalysed by 5'/3'-nucleotidase: surE.
- dCMP <=> dCDP. ATP + dCMP <=> ADP + dCDP (R01665, EC 2.7.4.25). Catalysed by CMP/dCMP kinase: cmk.
- dCTP => dUTP. dCTP + H2O <=> dUTP + Ammonia (R02325, EC 3.5.4.13). Catalysed by dCTP deaminase: dcd (ABEF79_03640).
- dTMP => Thymidine. dTMP + H2O <=> Thymidine + Orthophosphate (R01569, EC 3.1.3.5). Catalysed by 5'/3'-nucleotidase: surE.
- Thymidine <=> Thymine. Thymidine + Orthophosphate <=> Thymine + 2-Deoxy-D-ribose 1-phosphate (R01570, EC 2.4.2.2). Catalysed by purine/pyrimidine-nucleoside phosphorylase: ABEF79_14980.
- dTTP => dTMP. dTTP + H2O <=> dTMP + Diphosphate (R11323, EC 3.6.1.9). Catalysed by nucleoside triphosphate diphosphatase: mazG (ABEF79_02605).
- Adenosine <=> Adenine. Adenosine + Orthophosphate <=> Adenine + alpha-D-Ribose 1-phosphate (R01561, EC 2.4.2.1). Catalysed by purine-nucleoside/S-methyl-5'-thioadenosine phosphorylase / adenosine deaminase: pgeF; purine/pyrimidine-nucleoside phosphorylase: ABEF79_14980.
- Xanthine => Xanthosine 5'-phosphate. Xanthosine 5'-phosphate + Diphosphate <=> Xanthine + 5-Phospho-alpha-D-ribose 1-diphosphate (R02142, EC 2.4.2.8). Catalysed by hypoxanthine phosphoribosyltransferase: hpt.
- Xanthosine 5'-phosphate => Xanthosine. Xanthosine 5'-phosphate + H2O <=> Xanthosine + Orthophosphate (R02719, EC 3.1.3.5). Catalysed by 5'/3'-nucleotidase: surE.
- Xanthosine <=> Xanthine. Xanthosine + Orthophosphate <=> Xanthine + alpha-D-Ribose 1-phosphate (R02297, EC 2.4.2.1). Catalysed by purine/pyrimidine-nucleoside phosphorylase: ABEF79_14980.
- ATP => AMP. ATP + H2O <=> AMP + Diphosphate (R00087, EC 3.6.1.9). Catalysed by nucleoside triphosphate diphosphatase: mazG.
- GTP => GMP. GTP + H2O <=> GMP + Diphosphate (R00426, EC 3.6.1.9). Catalysed by nucleoside triphosphate diphosphatase: mazG.
- UTP => UMP. UTP + H2O <=> UMP + Diphosphate (R00662, EC 3.6.1.9). Catalysed by nucleoside triphosphate diphosphatase: mazG.
- CTP => CMP. CTP + H2O <=> CMP + Diphosphate (R00515, EC 3.6.1.9). Catalysed by nucleoside triphosphate diphosphatase: mazG.
- XTP => Xanthosine 5'-phosphate. XTP + H2O <=> Xanthosine 5'-phosphate + Diphosphate (R02720, EC 3.6.1.66). Catalysed by XTP/dITP diphosphohydrolase: rdgB (ABEF79_02225).
- dIDP <=> dITP. ATP + dIDP <=> ADP + dITP (R03530, EC 2.7.4.6). Catalysed by nucleoside-diphosphate kinase: ndk.
- dITP => 2'-Deoxyinosine 5'-phosphate. dITP + H2O <=> 2'-Deoxyinosine 5'-phosphate + Diphosphate (R03531, EC 3.6.1.66). Catalysed by XTP/dITP diphosphohydrolase: rdgB.
- 2'-Deoxyinosine 5'-phosphate => Deoxyinosine. 2'-Deoxyinosine 5'-phosphate + H2O <=> Deoxyinosine + Orthophosphate (R12958, EC 3.1.3.5). Catalysed by 5'/3'-nucleotidase: surE.
- IDP <=> ITP. ATP + IDP <=> ADP + ITP (R00722, EC 2.7.4.6). Catalysed by nucleoside-diphosphate kinase: ndk.
- dAMP <=> dADP. ATP + dAMP <=> ADP + dADP (R01547, EC 2.7.4.3). Catalysed by adenylate kinase: adk.
- dAMP => Deoxyadenosine. dAMP + H2O <=> Deoxyadenosine + Orthophosphate (R02088, EC 3.1.3.5). Catalysed by 5'/3'-nucleotidase: surE.

[Modules complete in this genome]
- Adenine ribonucleotide biosynthesis, IMP => ADP,ATP (M00049)
- Pyrimidine ribonucleotide biosynthesis, UMP => UDP/UTP,CDP/CTP (M00052)
- Pyrimidine deoxyribonucleotide biosynthesis, UDP => dTTP (M00938)
